One subsystem of AGORA2 Salmonella enterica subsp enterica serovar Newport str CVM 37978, a genome-scale metabolic model of Salmonella enterica subsp enterica serovar Newport str CVM 37978, version 2.01: 21 reactions and 20 genes.

- Acetyl-CoA + Butanoyl-CoA <=> 3-Oxohexanoyl-CoA + CoA in the cytosol. acetyl-CoA C-acyltransferase (butanoyl-CoA) (r) (EC 2.3.1.16), encoded by (SEEN978_RS43430 or WP_000438778.1 or WP_001248131.1 or SEEN978_RS45975) or (SEEN978_RS45975 or WP_000665980.1 or SEEN978_RS43430 or SEEN978_RS26375).
- Acetyl-CoA + Hexanoyl-CoA (n-C6:0CoA) <=> 3-Oxooctanoyl-CoA + CoA in the cytosol. acetyl-CoA C-acyltransferase (hexanoyl-CoA) (r) (EC 2.3.1.16), encoded by SEEN978_RS45975 or WP_001248131.1 or WP_000438778.1 or SEEN978_RS43430.
- Acetyl-CoA + Octanoyl-CoA (n-C8:0CoA) <=> 3-Oxodecanoyl-CoA + CoA in the cytosol. acetyl-CoA C-acyltransferase (octanoyl-CoA) (r) (EC 2.3.1.16), encoded by WP_001248131.1 or SEEN978_RS45975 or SEEN978_RS43430 or WP_000438778.1.
- Acetyl-CoA + Decanoyl-CoA (n-C10:0CoA) <=> 3-Oxododecanoyl-CoA + CoA in the cytosol. acetyl-CoA C-acyltransferase (decanoyl-CoA) (r) (EC 2.3.1.16), encoded by WP_000438778.1 or SEEN978_RS43430 or SEEN978_RS45975 or WP_001248131.1.
- Acetyl-CoA + Dodecanoyl-CoA (n-C12:0CoA) <=> 3-Oxotetradecanoyl-CoA + CoA in the cytosol. acetyl-CoA C-acyltransferase (dodecanoyl-CoA) (r) (EC 2.3.1.16), encoded by WP_000438778.1 or SEEN978_RS43430 or SEEN978_RS45975 or WP_001248131.1.
- Acetyl-CoA + Tetradecanoyl-CoA (n-C14:0CoA) <=> 3-oxopalmitoyl-CoA(4-) + CoA in the cytosol. acetyl-CoA C-acyltransferase (tetradecanoyl-CoA) (r) (EC 2.3.1.16), encoded by WP_001248131.1 or SEEN978_RS45975 or SEEN978_RS43430 or WP_000438778.1.
- H2O + O-Acylcarnitine <=> R total + L-Carnitine + H+ in the cytosol. O-Acylcarnitine acylhydrolase, encoded by SEEN978_RS36655 or WP_000815468.1.
- L-Carnitine + crotonobetainyl-CoA <=> L-Carnitinyl-CoA + crotonobetaine in the cytosol. crotonobetainyl-CoA: carnitine CoA transferase (EC 2.8.3.21), encoded by SEEN978_RS35170.
- gamma-butyrobetainyl-CoA + NAD+ <=> crotonobetainyl-CoA + H+ + NADH in the cytosol. Butyrobetainyl-CoA conversion to crotonobetainyl-CoA, no gene assigned.
- cis,cis-11,14-eicosadienoyl-CoA + H2O => CoA + Cis,Cis-11,14-Eicosadienoic Acid + H+ in the cytosol. Acylcoa Hydrolase, Cis, Cis-11, 14-Eicosadienoyl Coenzyme A, encoded by SEEN978_RS40155 or WP_000425488.1.
- (13Z,16Z)-Docosadi-13,16-enoyl-CoA + H2O <=> CoA + 13,16-Docosadienoic acid + 2 H+ in the cytosol. (13Z,16Z)-Docosadi-13,16-enoyl-CoA hydrolase, encoded by WP_000425488.1 or SEEN978_RS40155.
- H2O + Octanoyl-ACP (n-C8:0ACP) => acyl carrier protein + H+ + octanoate (n-C8:0) in the cytosol. fatty-acyl-ACP hydrolase (EC 3.1.2.21), encoded by WP_000425488.1 or SEEN978_RS40155.
- acyl carrier protein + Acetyl-CoA <=> Acetyl-ACP + CoA in the cytosol. Acetyl Coenzyme A Acp Transacylase (EC 2.3.1.38), encoded by SEEN978_RS26990 and SEEN978_RS26970.
- Decanoyl-ACP (n-C10:0ACP) + H2O <=> acyl carrier protein + caprate + H+ in the cytosol. fatty-acyl-ACP hydrolase, encoded by WP_000425488.1 or SEEN978_RS40155.
- acyl carrier protein + Malonyl-CoA <=> CoA + Malonyl-[acyl-carrier protein] in the cytosol. Malonyl Coenzyme A-Acp Transacylase (EC 2.3.1.85), encoded by SEEN978_RS26985.
- (S)-3-Hydroxyacyl-CoA + NAD+ <=> 3-Oxoacyl-CoA + H+ + NADH in the cytosol. (3S)-3-Hydroxyacyl-CoA:NAD+ oxidoreductase, encoded by SEEN978_RS43425 or SEEN978_RS45980.
- clupanodonyl CoA + H2O => clupanodonic acid + CoA + H+ in the cytosol. Palmitoyl Coenzyme A Hydrolase (EC 3.1.2.2), encoded by WP_000425488.1 or SEEN978_RS40155.
- 11Z,14Z,17Z-Eicosatrienoyl Coenzyme A + H2O => 11,14,17-Eicosatrienoic acid + CoA + H+ in the cytosol. Palmitoyl Coenzyme A Hydrolase (EC 3.1.2.2), encoded by WP_000425488.1 or SEEN978_RS40155.
- adrenyl coenzyme A + H2O => adrenic acid + CoA + H+ in the cytosol. Palmitoyl Coenzyme A Hydrolase (EC 3.1.2.2), encoded by WP_000425488.1 or SEEN978_RS40155.
- O2 + Palmitoyl-CoA (n-C16:0CoA) + All-trans-Retinol => Retinyl Palmitate + CoA + H2O in the cytosol. Palmitoyl-CoA:retinol O-acyltransferase, encoded by SEEN978_RS46225 or WP_000086692.1.
- H2O + leukotriene C4(2-) <=> L-glutamate + Leukotriene D4 in the cytosol. (5-Glutamyl)-Peptide:Amino-Acid 5-Glutamyltransferase Arachidonic Acid Metabolism (EC 3.4.19.14), encoded by WP_001030490.1 or WP_001113067.1.

Subsystem: Fatty acid oxidation